Reactions with no subsystem in an organism or community that the file does not name (part 1 of 5)
Subsystem of model_updatedBiggDatabase (BioSystemsUM/bit-analysis), a genome-scale metabolic model of an organism or community that the file does not name. It holds 734 reactions and 250 genes.

1. hcit c⇌hicit c
   hcit c 2 Hydroxybutane 1 2 4 tricarboxylate C7H7O7 ⇌ hicit c Homoisocitrate C7H7O7  (cytosol)

2. h2o c+6pgg c→g6p c+glc D c
   6pgg c 6-Phospho-beta-D-glucosyl-(1,4)-D-glucose + h2o c H2O H2O → glc D c D-Glucose + g6p c D-Glucose 6-phosphate  (cytosol)
   Genes: WP_167316235

3. g6p c+nadp c⇌6pgl c+h c+nadph c, EC 1.1.1.363, 1.1.1.49
   nadp c Nicotinamide adenine dinucleotide phosphate + g6p c D-Glucose 6-phosphate ⇌ h c H+ + nadph c Nicotinamide adenine dinucleotide phosphate - reduced + 6pgl c 6-phospho-D-glucono-1,5-lactone  (cytosol)

4. 6pgl c+h2o c→6pgc c+h c, EC 3.1.1.31
   6pgl c 6-phospho-D-glucono-1,5-lactone + h2o c H2O H2O → h c H+ + 6pgc c 6-Phospho-D-gluconate  (cytosol)
   Genes: WP_041829023

5. 6pgc c+nadp c→co2 c+nadph c+ru5p D c, EC 1.1.1.44, 1.1.1.351
   nadp c Nicotinamide adenine dinucleotide phosphate + 6pgc c 6-Phospho-D-gluconate → nadph c Nicotinamide adenine dinucleotide phosphate - reduced + co2 c CO2 CO2 + ru5p D c D-Ribulose 5-phosphate  (cytosol)

6. hom L c+nadp c⇌aspsa c+h c+nadph c, EC 1.1.1.3
   hom L c L-Homoserine + nadp c Nicotinamide adenine dinucleotide phosphate ⇌ h c H+ + nadph c Nicotinamide adenine dinucleotide phosphate - reduced + aspsa c L-Aspartate 4-semialdehyde  (cytosol)
   Genes: WP_014621231

7. aspsa c+pyr c→h c+h2o c+thdp c
   aspsa c L-Aspartate 4-semialdehyde + pyr c Pyruvate → h c H+ + thdp c 2,3,4,5-Tetrahydrodipicolinate + h2o c H2O H2O  (cytosol)
   Genes: WP_014608458

8. dhap c+3.0h c+nadh c→nad c+sng3p c
   3 h c H+ + nadh c Nicotinamide adenine dinucleotide - reduced + dhap c Dihydroxyacetone phosphate → nad c Nicotinamide adenine dinucleotide + sng3p c Sn-glycerol-3-phosphate  (cytosol)
   Genes: WP_011226601

9. galt1p c+nad c⇌h c+nadh c+tag6p D c, EC 1.1.1.251
   galt1p c Galactitol 1-phosphate + nad c Nicotinamide adenine dinucleotide ⇌ h c H+ + nadh c Nicotinamide adenine dinucleotide - reduced + tag6p D c D-Tagatose 6-phosphate  (cytosol)
   Genes: WP_011681096

10. h c+nadp c+fdxrd c⇌nadph c+fdxo 2 2 c
   h c H+ + nadp c Nicotinamide adenine dinucleotide phosphate + fdxrd c Reduced ferredoxin → nadph c Nicotinamide adenine dinucleotide phosphate - reduced + fdxo 2 2 c Oxidized ferredoxin  (cytosol)
   Genes: WP_002952956 Closed in the default model.

11. h c+nad c+fdxrd c←nadh c+fdxo 2 2 c
   nadh c Nicotinamide adenine dinucleotide - reduced + fdxo 2 2 c Oxidized ferredoxin → h c H+ + nad c Nicotinamide adenine dinucleotide + fdxrd c Reduced ferredoxin  (cytosol)

12. nadp c+fdxrd c→h c+nadph c+fdxox c, EC 1.18.1.2
   nadp c Nicotinamide adenine dinucleotide phosphate + fdxrd c Reduced ferredoxin → h c H+ + nadph c Nicotinamide adenine dinucleotide phosphate - reduced + fdxox c Oxidized ferredoxin  (cytosol)

13. gthox c+h c+nadph c→2.0gthrd c+nadp c, EC 1.8.1.7
   h c H+ + nadph c Nicotinamide adenine dinucleotide phosphate - reduced + gthox c Oxidized glutathione → nadp c Nicotinamide adenine dinucleotide phosphate + 2 gthrd c Reduced glutathione  (cytosol)

14. gthrd c+h c+slnt c→dgslnt c+gthox c+h2o c
   h c H+ + gthrd c Reduced glutathione + slnt c Selenite → gthox c Oxidized glutathione + dgslnt c Selenodiglutathione + h2o c H2O H2O  (cytosol)

15. dgslnt c+h c+nadph c→gslnt c+gthrd c+nadp c
   h c H+ + nadph c Nicotinamide adenine dinucleotide phosphate - reduced + dgslnt c Selenodiglutathione → gslnt c Glutathiolselenolate + nadp c Nicotinamide adenine dinucleotide phosphate + gthrd c Reduced glutathione  (cytosol)

16. gslnt c+nadph c→gthrd c+nadp c+seln c
   nadph c Nicotinamide adenine dinucleotide phosphate - reduced + gslnt c Glutathiolselenolate → nadp c Nicotinamide adenine dinucleotide phosphate + seln c Selenide + gthrd c Reduced glutathione  (cytosol)

17. gthrd c+h c+mthgxl c→lacgth c
   mthgxl c Methylglyoxal + h c H+ + gthrd c Reduced glutathione → lacgth c S-lactoyl-glutathione  (cytosol)
   Genes: WP_002951541

18. h2o c+lacgth c→gthrd c+2.0h c+lac D c
   lacgth c S-lactoyl-glutathione + h2o c H2O H2O → 2 h c H+ + lac D c D-Lactate + gthrd c Reduced glutathione  (cytosol)
   Genes: WP_011681057

19. h c+nadh c+oxo3myristacp c→nad c+m3yristacp c
   h c H+ + nadh c Nicotinamide adenine dinucleotide - reduced + oxo3myristacp c 3-oxo-myristoyl-[acp] → m3yristacp c (3R)-3-hydroxymyristoyl-[acp] + nad c Nicotinamide adenine dinucleotide  (cytosol)

20. m3yristacp c⇌h2o c+ttetdec2enoylacp c
   m3yristacp c (3R)-3-hydroxymyristoyl-[acp] ⇌ ttetdec2enoylacp c Trans tetradec-2-enoyl-[acp] + h2o c H2O H2O  (cytosol)
   Genes: WP_002885470

21. h c+nadph c+ttetdec2enoylacp c→nadp c+myrstacp c
   h c H+ + nadph c Nicotinamide adenine dinucleotide phosphate - reduced + ttetdec2enoylacp c Trans tetradec-2-enoyl-[acp] → nadp c Nicotinamide adenine dinucleotide phosphate + myrstacp c Myristoyl-[acp]  (cytosol)
   Genes: WP_011680780

22. coa c+myrstacp c→hacp c+myrstcoa c
   myrstacp c Myristoyl-[acp] + coa c Coenzyme A → myrstcoa c Myristoyl-CoA + hacp c Holo[acp]  (cytosol)
   Genes: WP_014621121

23. accoa c+hacp c⇌coa c+acacp c
   accoa c Acetyl-CoA + hacp c Holo[acp] ⇌ coa c Coenzyme A + acacp c Acetyl acyl-carrier protein  (cytosol)

24. malacp c+acacp c→co2 c+hacp c+acacacp c
   malacp_c_Malonyl acyl carrier protein + acacp c Acetyl acyl-carrier protein → co2 c CO2 CO2 + acacacp c Acetoacetyl-[acp] + hacp c Holo[acp]  (cytosol)

25. h c+nadph c+acacacp c⇌nadp c+h3bacp c
   h c H+ + nadph c Nicotinamide adenine dinucleotide phosphate - reduced + acacacp c Acetoacetyl-[acp] ⇌ h3bacp c (3R)-3-Hydroxybutanoyl-[acyl-carrier protein] + nadp c Nicotinamide adenine dinucleotide phosphate  (cytosol)
   Genes: WP_014621399 or WP_002949780

26. h3bacp c⇌h2o c+b2eacp c
   h3bacp c (3R)-3-Hydroxybutanoyl-[acyl-carrier protein] ⇌ b2eacp c But-2-enoyl-[acyl-carrier protein] + h2o c H2O H2O  (cytosol)
   Genes: WP_002885470

27. h c+nadph c+b2eacp c→nadp c+butacp c
   h c H+ + nadph c Nicotinamide adenine dinucleotide phosphate - reduced + b2eacp c But-2-enoyl-[acyl-carrier protein] → nadp c Nicotinamide adenine dinucleotide phosphate + butacp c Butyryl acyl carrier protein  (cytosol)

28. h c+butacp c+malacp c→co2 c+hacp c+o3hacp c
   h c H+ + butacp c Butyryl acyl carrier protein + malacp_c_Malonyl acyl carrier protein → o3hacp c 3-oxo-hexanoyl-[acp] + co2 c CO2 CO2 + hacp c Holo[acp]  (cytosol)

29. malcoa c+hacp c→coa c+malacp c
   hacp c Holo[acp] + malcoa c Malonyl CoA C24H33N7O19P3S → malacp_c_Malonyl acyl carrier protein + coa c Coenzyme A  (cytosol)
   Genes: WP_002885495 or WP_014621184

30. btcoa c+pi c⇌coa c+butpi c, EC 2.3.1.19
   pi c Phosphate + btcoa c Butanoyl-CoA ⇌ butpi c Butanoyl phosphate + coa c Coenzyme A  (cytosol)
   Genes: WP_024703942

31. accoa c+pi c⇌actp c+coa c, EC 2.3.1.8
   pi c Phosphate + accoa c Acetyl-CoA ⇌ actp c Acetyl phosphate + coa c Coenzyme A  (cytosol)

32. ac c+atp c⇌actp c+adp c, EC 2.7.2.1, 2.7.2.15
   ac c Acetate + atp c ATP C10H12N5O13P3 ⇌ adp c ADP C10H12N5O10P2 + actp c Acetyl phosphate  (cytosol)
   Genes: WP_014622001

33. 3mop c+coa c+4.0h c+nad c→co2 c+nadh c+m2bcoa c
   4 h c H+ + nad c Nicotinamide adenine dinucleotide + 3mop c (S)-3-Methyl-2-oxopentanoate + coa c Coenzyme A → nadh c Nicotinamide adenine dinucleotide - reduced + m2bcoa c 2-methylbutanoyl-CoA + co2 c CO2 CO2  (cytosol)

34. pi c+m2bcoa c→coa c+3.0h c+m2butp c
   pi c Phosphate + m2bcoa c 2-methylbutanoyl-CoA → 3 h c H+ + m2butp c 2-methylbutanoyl-phosphate + coa c Coenzyme A  (cytosol)

35. acald c+accoa c+h c+nadh c⇌coa c+nad c+actn S c
   accoa c Acetyl-CoA + acald c Acetaldehyde + h c H+ + nadh c Nicotinamide adenine dinucleotide - reduced ⇌ actn S c S-acetoin + nad c Nicotinamide adenine dinucleotide + coa c Coenzyme A  (cytosol)

36. actn R c⇌actn S c
   actn R c R Acetoin C4H8O2 ⇌ actn S c S-acetoin  (cytosol)

37. accoa c+gly c⇌2aobut c+coa c, EC 2.3.1.37, 2.3.1.29
   accoa c Acetyl-CoA + gly c Glycine ⇌ 2aobut c L-2-Amino-3-oxobutanoate + coa c Coenzyme A  (cytosol)

38. 2obut c+coa c→for c+ppcoa c, EC 2.3.1.54
   2obut c 2-Oxobutanoate + coa c Coenzyme A → for c Formate + ppcoa c Propanoyl-CoA  (cytosol)
   Genes: WP_011226473

39. atp c+for c+thf c→10fthf c+adp c+pi c, EC 6.3.4.3
   for c Formate + thf c 5,6,7,8-Tetrahydrofolate + atp c ATP C10H12N5O13P3 → pi c Phosphate + adp c ADP C10H12N5O10P2 + 10fthf c 10-Formyltetrahydrofolate  (cytosol)
   Genes: WP_014621350 or WP_014621438

40. h2o c+methf c⇌10fthf c+h c, EC 3.5.4.9, 1.5.1.15
   h2o c H2O H2O + methf c 5,10-Methenyltetrahydrofolate ⇌ h c H+ + 10fthf c 10-Formyltetrahydrofolate  (cytosol)
   Genes: WP_014621350

41. 10fthf c+gar c⇌fgam c+h c+thf c, EC 2.1.2.2
   gar c N1-(5-Phospho-D-ribosyl)glycinamide + 10fthf c 10-Formyltetrahydrofolate ⇌ h c H+ + thf c 5,6,7,8-Tetrahydrofolate + fgam c N2-Formyl-N1-(5-phospho-D-ribosyl)glycinamide  (cytosol)
   Genes: WP_011225263

42. atp c+fgam c+gln L c+h2o c→adp c+fpram c+glu L c+h c+pi c, EC 6.3.5.3
   atp c ATP C10H12N5O13P3 + fgam c N2-Formyl-N1-(5-phospho-D-ribosyl)glycinamide + h2o c H2O H2O + gln L c L-Glutamine → pi c Phosphate + adp c ADP C10H12N5O10P2 + fpram c 2-(Formamido)-N1-(5-phospho-D-ribosyl)acetamidine + h c H+ + glu L c L-Glutamate  (cytosol)
   Genes: WP_014621007

43. atp c+fpram c→adp c+air c+2.0h c+pi c, EC 6.3.3.1
   fpram c 2-(Formamido)-N1-(5-phospho-D-ribosyl)acetamidine + atp c ATP C10H12N5O13P3 → pi c Phosphate + adp c ADP C10H12N5O10P2 + 2 h c H+ + air c 5-amino-1-(5-phospho-D-ribosyl)imidazole  (cytosol)
   Genes: WP_011680592

44. air c+co2 c⇌5aizc c+h c, EC 4.1.1.21
   co2 c CO2 CO2 + air c 5-amino-1-(5-phospho-D-ribosyl)imidazole ⇌ h c H+ + 5aizc c 5-amino-1-(5-phospho-D-ribosyl)imidazole-4-carboxylate  (cytosol)
   Genes: WP_002948169

45. 5aizc c⇌5caiz c, EC 5.4.99.18
   5aizc c 5-amino-1-(5-phospho-D-ribosyl)imidazole-4-carboxylate ⇌ 5caiz c 5-phosphoribosyl-5-carboxyaminoimidazole  (cytosol)

46. 5aizc c+asp L c+atp c→25aics c+adp c+h c+pi c, EC 6.3.2.6
   5aizc c 5-amino-1-(5-phospho-D-ribosyl)imidazole-4-carboxylate + asp L c L-Aspartate + atp c ATP C10H12N5O13P3 → pi c Phosphate + adp c ADP C10H12N5O10P2 + h c H+ + 25aics c (S)-2-[5-Amino-1-(5-phospho-D-ribosyl)imidazole-4-carboxamido]succinate  (cytosol)
   Genes: WP_011680589

47. 25aics c⇌aicar c+fum c, EC 4.3.2.2
   25aics c (S)-2-[5-Amino-1-(5-phospho-D-ribosyl)imidazole-4-carboxamido]succinate ⇌ aicar c 5-Amino-1-(5-Phospho-D-ribosyl)imidazole-4-carboxamide + fum c Fumarate  (cytosol)
   Genes: WP_002948159

48. 10fthf c+aicar c⇌fprica c+thf c, EC 2.1.2.3
   aicar c 5-Amino-1-(5-Phospho-D-ribosyl)imidazole-4-carboxamide + 10fthf c 10-Formyltetrahydrofolate ⇌ thf c 5,6,7,8-Tetrahydrofolate + fprica c 5-Formamido-1-(5-phospho-D-ribosyl)imidazole-4-carboxamide  (cytosol)

49. h2o c+imp c⇌fprica c, EC 3.5.4.10, 2.1.2.3
   imp c IMP C10H11N4O8P + h2o c H2O H2O ⇌ fprica c 5-Formamido-1-(5-phospho-D-ribosyl)imidazole-4-carboxamide  (cytosol)
   Genes: WP_011680593

50. thf c+fgly c→gly c+5forthf c
   fgly c Formimino-glycine + thf c 5,6,7,8-Tetrahydrofolate → gly c Glycine + 5forthf c 5-Formiminotetrahydrofolate  (cytosol)

51. gly c+h c+succoa c⇌5aop c+co2 c+coa c
   h c H+ + gly c Glycine + succoa c Succinyl-CoA ⇌ 5aop c 5-Amino-4-oxopentanoate + co2 c CO2 CO2 + coa c Coenzyme A  (cytosol)

52. coa c+5.0h c+nad c+2oxoadp c⇌co2 c+nadh c+gcoa c
   5 h c H+ + nad c Nicotinamide adenine dinucleotide + 2oxoadp c 2 Oxoadipate C6H6O5 + coa c Coenzyme A ⇌ nadh c Nicotinamide adenine dinucleotide - reduced + co2 c CO2 CO2 + gcoa c Glutaryl-CoA  (cytosol)

53. fad c+gcoa c→fadh2 c+gccoa c
   gcoa c Glutaryl-CoA + fad c Flavin adenine dinucleotide oxidized → fadh2 c Flavin adenine dinucleotide reduced + gccoa c Glutaconyl-CoA  (cytosol)

54. fadh2 c+mqn6 c→fad c+mql6 c
   fadh2 c Flavin adenine dinucleotide reduced + mqn6 c Menaquinone 6 → fad c Flavin adenine dinucleotide oxidized + mql6 c Menaquinol 6  (cytosol)

55. akg c+fad c+h2o c→co2 c+fadh2 c+succ c
   akg c 2-Oxoglutarate + fad c Flavin adenine dinucleotide oxidized + h2o c H2O H2O → co2 c CO2 CO2 + succ c Succinate + fadh2 c Flavin adenine dinucleotide reduced  (cytosol)

56. h2o c+suchms c⇌2obut c+h c+nh4 c+succ c, EC 2.5.1.48, 4.2.99.9
   suchms c O-Succinyl-L-homoserine + h2o c H2O H2O ⇌ h c H+ + 2obut c 2-Oxobutanoate + succ c Succinate + nh4 c Ammonium  (cytosol)
   Genes: WP_011681066 or WP_002946733 or WP_014621566

57. 2obut c+h c+pyr c→2ahbut c+co2 c, EC 2.2.1.6
   h c H+ + 2obut c 2-Oxobutanoate + pyr c Pyruvate → co2 c CO2 CO2 + 2ahbut c (S)-2-Aceto-2-hydroxybutanoate  (cytosol)
   Genes: WP_014622011 or WP_002950643

58. 2.0h c+malACP c+nadph c+palmACP c→3hoctaACP c+ACP c+co2 c+nadp c
   2 h c H+ + nadph c Nicotinamide adenine dinucleotide phosphate - reduced + malACP c Malonyl-[acyl-carrier protein] + palmACP c Palmitoyl-ACP (n-C16:0ACP) → 3hoctaACP c (R)-3-Hydroxyoctadecanoyl-[acyl-carrier protein] + co2 c CO2 CO2 + ACP c Acyl carrier protein + nadp c Nicotinamide adenine dinucleotide phosphate  (cytosol)

59. 3hoctaACP c+ugam c→ACP c+u2hga HP c
   3hoctaACP c (R)-3-Hydroxyoctadecanoyl-[acyl-carrier protein] + ugam c UDP-glucosamine → ACP c Acyl carrier protein + u2hga HP c UDP-2-hydroxyoctadecanoyl-D-glucosamine  (cytosol)

60. ACP c+accoa c⇌acACP c+coa c, EC 2.3.1.180, 2.3.1.179, 2.3.1.86, 2.3.1.85, 2.3.1.41, 2.3.1.38
   accoa c Acetyl-CoA + ACP c Acyl carrier protein ⇌ acACP c Acetyl-ACP + coa c Coenzyme A  (cytosol)
   Genes: WP_002949773

61. acACP c+h c+malACP c→ACP c+actACP c+co2 c, EC 2.3.1.180, 2.3.1.179, 2.3.1.86, 2.3.1.85, 2.3.1.41
   h c H+ + malACP c Malonyl-[acyl-carrier protein] + acACP c Acetyl-ACP → actACP c Acetoacetyl-ACP + co2 c CO2 CO2 + ACP c Acyl carrier protein  (cytosol)
   Genes: WP_011680782

62. ACP c+malcoa c⇌coa c+malACP c, EC 2.3.1.86, 2.3.1.85, 2.3.1.39
   ACP c Acyl carrier protein + malcoa c Malonyl CoA C24H33N7O19P3S ⇌ malACP c Malonyl-[acyl-carrier protein] + coa c Coenzyme A  (cytosol)
   Genes: WP_014621184

63. coa c+sracp c⇌hacp c+srcoa c
   sracp c Stearoyl-Acp + coa c Coenzyme A ⇌ srcoa c Stearoyl-CoA + hacp c Holo[acp]  (cytosol)
   Genes: WP_014621121

64. h c+malacp c+myrstacp c⇌co2 c+hacp c+o3xopalmacp c
   h c H+ + malacp_c_Malonyl acyl carrier protein + myrstacp c Myristoyl-[acp] ⇌ co2 c CO2 CO2 + o3xopalmacp c 3-oxo-palmitoyl-[acp] + hacp c Holo[acp]  (cytosol)

65. coa c+palmacp c⇌palmcoa c+hacp c
   palmacp c Palmitoyl-[acp] + coa c Coenzyme A ⇌ palmcoa c Palmitoyl-CoA + hacp c Holo[acp]  (cytosol)
   Genes: WP_014621121

66. palmcoa c+sng3p c→coa c+4.0h c+hex1decg3p c
   palmcoa c Palmitoyl-CoA + sng3p c Sn-glycerol-3-phosphate → 4 h c H+ + hex1decg3p c 1-hexadecanoyl-sn-glycerol 3-phosphate + coa c Coenzyme A  (cytosol)
   Genes: WP_011680588

67. atp c+coa c+3.0h c+palmacd c⇌amp c+ppi c+palmcoa c
   3 h c H+ + atp c ATP C10H12N5O13P3 + palmacd c Palmitic acid (Hexadecanoic aicd) C16:0 + coa c Coenzyme A ⇌ amp c AMP C10H12N5O7P + palmcoa c Palmitoyl-CoA + ppi c Diphosphate  (cytosol)
   Genes: WP_014621121

68. nad c+palmcoa c→h c+nadh c+thexdecenoylcoa c
   palmcoa c Palmitoyl-CoA + nad c Nicotinamide adenine dinucleotide → h c H+ + nadh c Nicotinamide adenine dinucleotide - reduced + thexdecenoylcoa_c_Trans hexadecenoyl-coa  (cytosol)

69. actACP c+17.0h c+5.0malACP c+12.0nadph c→5.0ACP c+5.0co2 c+6.0h2o c+myrsACP c+12.0nadp c
   actACP c Acetoacetyl-ACP + 17 h c H+ + 12 nadph c Nicotinamide adenine dinucleotide phosphate - reduced + 5 malACP c Malonyl-[acyl-carrier protein] → 5 co2 c CO2 CO2 + 5 ACP c Acyl carrier protein + 12 nadp c Nicotinamide adenine dinucleotide phosphate + 6 h2o c H2O H2O + myrsACP c Myristoyl-ACP (n-C14:0ACP)  (cytosol)

70. 2.0h c+malACP c+myrsACP c+nadph c→3hpalmACP c+ACP c+co2 c+nadp c
   2 h c H+ + nadph c Nicotinamide adenine dinucleotide phosphate - reduced + malACP c Malonyl-[acyl-carrier protein] + myrsACP c Myristoyl-ACP (n-C14:0ACP) → co2 c CO2 CO2 + 3hpalmACP c R-3-hydroxypalmitoyl-[acyl-carrier protein] + ACP c Acyl carrier protein + nadp c Nicotinamide adenine dinucleotide phosphate  (cytosol)

71. g3p c+h2o c+nadp c→3pg c+2.0h c+nadph c
   nadp c Nicotinamide adenine dinucleotide phosphate + g3p c Glyceraldehyde 3-phosphate + h2o c H2O H2O → 2 h c H+ + nadph c Nicotinamide adenine dinucleotide phosphate - reduced + 3pg c 3-Phospho-D-glycerate  (cytosol)
   Genes: WP_002951091

72. 3pg c+atp c⇌13dpg c+adp c, EC 2.7.2.3
   3pg c 3-Phospho-D-glycerate + atp c ATP C10H12N5O13P3 ⇌ 13dpg c 3-Phospho-D-glyceroyl phosphate + adp c ADP C10H12N5O10P2  (cytosol)
   Genes: WP_011681644

73. 13dpg c+h c+nadph c⇌g3p c+nadp c+pi c, EC 1.2.1.59, 1.2.1.13
   13dpg c 3-Phospho-D-glyceroyl phosphate + h c H+ + nadph c Nicotinamide adenine dinucleotide phosphate - reduced ⇌ pi c Phosphate + nadp c Nicotinamide adenine dinucleotide phosphate + g3p c Glyceraldehyde 3-phosphate  (cytosol)
   Genes: WP_014621967

74. tagdp D c⇌dhap c+g3p c, EC 4.1.2.40
   tagdp D c D-Tagatose 1,6-biphosphate ⇌ g3p c Glyceraldehyde 3-phosphate + dhap c Dihydroxyacetone phosphate  (cytosol)
   Genes: WP_014608782

75. glyc3p c+nadp c⇌dhap c+h c+nadph c, EC 1.1.1.94
   nadp c Nicotinamide adenine dinucleotide phosphate + glyc3p c Glycerol 3-phosphate ⇌ h c H+ + nadph c Nicotinamide adenine dinucleotide phosphate - reduced + dhap c Dihydroxyacetone phosphate  (cytosol)
   Genes: WP_011226601

76. f1p c⇌dhap c+glyald c, EC 4.1.2.13
   f1p c D-Fructose 1-phosphate ⇌ glyald c D-Glyceraldehyde + dhap c Dihydroxyacetone phosphate  (cytosol)
   Genes: WP_014608782

77. dhap c+h c+nadh c→glyc3p c+nad c, EC 1.1.1.94, 1.1.1.8
   h c H+ + nadh c Nicotinamide adenine dinucleotide - reduced + dhap c Dihydroxyacetone phosphate → glyc3p c Glycerol 3-phosphate + nad c Nicotinamide adenine dinucleotide  (cytosol)
   Genes: WP_011226601

78. glyc3p c+cdpdag HP c⇌cmp c+h c+pgp HP c, EC 2.7.8.5
   cdpdag HP c CDP-Diacylglycerol Hp specific + glyc3p c Glycerol 3-phosphate ⇌ h c H+ + pgp HP c Phosphatidylglycerol phosphate Hp specific + cmp c CMP C9H12N3O8P  (cytosol)
   Genes: WP_002947777

79. atp c+cmp c⇌adp c+cdp c, EC 2.7.4.25, 2.7.4.14
   cmp c CMP C9H12N3O8P + atp c ATP C10H12N5O13P3 ⇌ adp c ADP C10H12N5O10P2 + cdp c CDP C9H12N3O11P2  (cytosol)
   Genes: WP_014621653

80. cdp c+h2o c→cmp c+h c+pi c, EC 3.6.1.5, 3.6.1.6
   cdp c CDP C9H12N3O11P2 + h2o c H2O H2O → pi c Phosphate + h c H+ + cmp c CMP C9H12N3O8P  (cytosol)

81. cmp c+h c+pe HP c⇌cdpea c+12dgr HP c
   h c H+ + cmp c CMP C9H12N3O8P + pe HP c Phosphatidylethanolamine Hp specific ⇌ cdpea c CDPethanolamine C11H19N4O11P2 + 12dgr HP c 1,2-Diacylglycerol Hp specific  (cytosol)

82. atp c+h c+nicrnt c⇌dnad c+ppi c, EC 2.7.7.18, 2.7.7.1
   h c H+ + nicrnt c Nicotinate D-ribonucleotide + atp c ATP C10H12N5O13P3 ⇌ dnad c Deamino-NAD+ + ppi c Diphosphate  (cytosol)
   Genes: WP_002951698

83. atp c+dnad c+gln L c+h2o c→amp c+glu L c+h c+nad c+ppi c, EC 6.3.5.1
   dnad c Deamino-NAD+ + atp c ATP C10H12N5O13P3 + h2o c H2O H2O + gln L c L-Glutamine → amp c AMP C10H12N5O7P + h c H+ + glu L c L-Glutamate + nad c Nicotinamide adenine dinucleotide + ppi c Diphosphate  (cytosol)
   Genes: WP_002949400

84. akg c+ala B c⇌glu L c+msa c
   akg c 2-Oxoglutarate + ala B c Beta-Alanine ⇌ glu L c L-Glutamate + msa c Malonate semialdehyde  (cytosol)
   Genes: WP_011680827

85. akg c+orn c⇌glu L c+glu5sa c, EC 2.6.1.13
   akg c 2-Oxoglutarate + orn c Ornithine ⇌ glu L c L-Glutamate + glu5sa c L-Glutamate 5-semialdehyde  (cytosol)

86. glu5sa c→1pyr5c c+h c+h2o c
   glu5sa c L-Glutamate 5-semialdehyde → h c H+ + 1pyr5c c 1-Pyrroline-5-carboxylate + h2o c H2O H2O  (cytosol)

87. 1pyr5c c+2.0h c+nadph c→nadp c+pro L c, EC 1.5.1.2
   2 h c H+ + nadph c Nicotinamide adenine dinucleotide phosphate - reduced + 1pyr5c c 1-Pyrroline-5-carboxylate → pro L c L-Proline + nadp c Nicotinamide adenine dinucleotide phosphate  (cytosol)
   Genes: WP_011226616

88. 56dura c+nadp c⇌h c+nadph c+ura c, EC 1.3.1.2
   nadp c Nicotinamide adenine dinucleotide phosphate + 56dura c 5,6-dihydrouracil ⇌ h c H+ + nadph c Nicotinamide adenine dinucleotide phosphate - reduced + ura c Uracil  (cytosol)

89. 2.0h c+mlthf c+nadh c→5mthf c+nad c, EC 1.5.1.20
   2 h c H+ + nadh c Nicotinamide adenine dinucleotide - reduced + mlthf c 5,10-Methylenetetrahydrofolate → nad c Nicotinamide adenine dinucleotide + 5mthf c 5-Methyltetrahydrofolate  (cytosol)

90. nad c+p3almcoa c⇌h c+nadh c+o3xopalmcoa c
   p3almcoa c (S)-3-Hydroxyhexadecanoyl-CoA + nad c Nicotinamide adenine dinucleotide ⇌ h c H+ + nadh c Nicotinamide adenine dinucleotide - reduced + o3xopalmcoa c 3-oxo-palmitoyl-coa  (cytosol)

91. amet c+h c→ametam c+co2 c, EC 4.1.1.50
   h c H+ + amet c S-Adenosyl-L-methionine → co2 c CO2 CO2 + ametam c S-Adenosylmethioninamine  (cytosol)

92. 2.0h c+2.0o2s c⇌h2o2 c+o2 c, EC 1.15.1.1
   2 h c H+ + 2 o2s c Superoxide anion → h2o2 c Hydrogen peroxide + o2 c O2 O2  (cytosol)
   Genes: WP_011680996 Closed in the default model.

93. h c+nad c+m3yristcoa c⇌nadh c+oxo3myristcoa c
   m3yristcoa c (S)-3-Hydroxytetradecanoyl-CoA + h c H+ + nad c Nicotinamide adenine dinucleotide ⇌ nadh c Nicotinamide adenine dinucleotide - reduced + oxo3myristcoa c 3-oxo-myristoyl-coa  (cytosol)

94. h c+nadh c+o3xodecacp c→nad c+h3decacp c
   o3xodecacp c 3-oxo-decanoyl-[acp] + h c H+ + nadh c Nicotinamide adenine dinucleotide - reduced → h3decacp c (3R)-3-hydroxydecanoyl-[acp] + nad c Nicotinamide adenine dinucleotide  (cytosol)

95. h3decacp c⇌h2o c+dec22enacp c
   h3decacp c (3R)-3-hydroxydecanoyl-[acp] ⇌ dec22enacp c (2E)-dec-2-enoyl-[acp] + h2o c H2O H2O  (cytosol)
   Genes: WP_002885470

96. h c+nadph c+dec22enacp c→nadp c+decacp c
   h c H+ + nadph c Nicotinamide adenine dinucleotide phosphate - reduced + dec22enacp c (2E)-dec-2-enoyl-[acp] → nadp c Nicotinamide adenine dinucleotide phosphate + decacp c Decanoyl acyl carrier protein  (cytosol)
   Genes: WP_011680780

97. h c+decacp c+malacp c→co2 c+hacp c+o3xododecacp c
   h c H+ + malacp_c_Malonyl acyl carrier protein + decacp c Decanoyl acyl carrier protein → o3xododecacp c 3-oxo-dodecanoyl-[acp] + co2 c CO2 CO2 + hacp c Holo[acp]  (cytosol)

98. h c+nadph c+o3xododecacp c→nadp c+d3odecacp c
   o3xododecacp c 3-oxo-dodecanoyl-[acp] + h c H+ + nadph c Nicotinamide adenine dinucleotide phosphate - reduced → nadp c Nicotinamide adenine dinucleotide phosphate + d3odecacp c (3R)-3-hydroxydodecanoyl-[acp]  (cytosol)
   Genes: WP_014621399 or WP_002949780

99. d3odecacp c⇌h2o c+dodec2enacp c
   d3odecacp c (3R)-3-hydroxydodecanoyl-[acp] ⇌ dodec2enacp c (2E)-dodec-2-enoyl-[acp] + h2o c H2O H2O  (cytosol)
   Genes: WP_002885470

100. h c+nadph c+dodec2enacp c→nadp c+dodecacp c
   h c H+ + nadph c Nicotinamide adenine dinucleotide phosphate - reduced + dodec2enacp c (2E)-dodec-2-enoyl-[acp] → nadp c Nicotinamide adenine dinucleotide phosphate + dodecacp c Dodecanoyl-[acp]  (cytosol)
   Genes: WP_011680780

101. h c+malacp c+dodecacp c→co2 c+hacp c+oxo3myristacp c
   h c H+ + malacp_c_Malonyl acyl carrier protein + dodecacp c Dodecanoyl-[acp] → oxo3myristacp c 3-oxo-myristoyl-[acp] + co2 c CO2 CO2 + hacp c Holo[acp]  (cytosol)

102. h c+nadph c+oxo3myristacp c→nadp c+m3yristacp c
   h c H+ + nadph c Nicotinamide adenine dinucleotide phosphate - reduced + oxo3myristacp c 3-oxo-myristoyl-[acp] → m3yristacp c (3R)-3-hydroxymyristoyl-[acp] + nadp c Nicotinamide adenine dinucleotide phosphate  (cytosol)
   Genes: WP_014621399 or WP_002949780

103. h2o c+nadp c+sucsal c→2.0h c+nadph c+succ c, EC 1.2.1.79, 1.2.1.16
   sucsal c Succinic semialdehyde + nadp c Nicotinamide adenine dinucleotide phosphate + h2o c H2O H2O → 2 h c H+ + nadph c Nicotinamide adenine dinucleotide phosphate - reduced + succ c Succinate  (cytosol)
   Genes: WP_002951091

104. cys L c+h c+unsc c⇌ala L c+ssc c
   h c H+ + unsc_c_Unsulfurated [sulfur carrier] + cys L c L-Cysteine ⇌ ssc_c_Sulfurated [sulfur carrier] + ala L c L-Alanine  (cytosol)
   Genes: WP_011680670 or WP_014608554 or WP_002949814

105. pyr c+3aib D c⇌ala L c+2mop c
   3aib D c D-3-Amino-isobutanoate + pyr c Pyruvate ⇌ 2mop c 2-Methyl-3-oxopropanoate + ala L c L-Alanine  (cytosol)

106. coa c+nad c+2mop c⇌co2 c+nadh c+ppcoa c, EC 1.2.1.27
   2mop c 2-Methyl-3-oxopropanoate + nad c Nicotinamide adenine dinucleotide + coa c Coenzyme A ⇌ nadh c Nicotinamide adenine dinucleotide - reduced + co2 c CO2 CO2 + ppcoa c Propanoyl-CoA  (cytosol)
   Genes: WP_002951091

107. akg c+gln L c+h c+nadh c→2.0glu L c+nad c, EC 1.4.1.14
   akg c 2-Oxoglutarate + h c H+ + nadh c Nicotinamide adenine dinucleotide - reduced + gln L c L-Glutamine → 2 glu L c L-Glutamate + nad c Nicotinamide adenine dinucleotide  (cytosol)
   Genes: WP_011680586 or WP_014621227 or WP_014621460 or WP_011226456 or WP_014621827

108. glu L c+h2o c+nad c→akg c+h c+nadh c+nh4 c, EC 1.4.1.3, 1.4.1.4, 1.4.1.2
   glu L c L-Glutamate + nad c Nicotinamide adenine dinucleotide + h2o c H2O H2O → akg c 2-Oxoglutarate + h c H+ + nadh c Nicotinamide adenine dinucleotide - reduced + nh4 c Ammonium  (cytosol)
   Genes: WP_011680803

109. akg c+asp L c⇌glu L c+oaa c, EC 2.6.1.1
   akg c 2-Oxoglutarate + asp L c L-Aspartate ⇌ glu L c L-Glutamate + oaa c Oxaloacetate  (cytosol)
   Genes: WP_011680586 or WP_014621227 or WP_014621460 or WP_011226456 or WP_011680761 or WP_014621827

110. atp c+glu L c+trnaglu c→amp c+glutrna c+ppi c, EC 6.1.1.17, 6.1.1.24
   trnaglu c TRNA (Glu) + glu L c L-Glutamate + atp c ATP C10H12N5O13P3 → amp c AMP C10H12N5O7P + ppi c Diphosphate + glutrna c L-Glutamyl-tRNA(Glu)  (cytosol)
   Genes: WP_002953532

111. gal1p c+h c+utp c⇌ppi c+udpgal c, EC 2.7.7.10, 2.7.7.64
   utp c UTP C9H11N2O15P3 + h c H+ + gal1p c Alpha-D-Galactose 1-phosphate ⇌ ppi c Diphosphate + udpgal c UDPgalactose  (cytosol)

112. ctp c+dtet12radecg3p c⇌ppi c+cdpdtetdecglc c
   dtet12radecg3p_c_1,2-ditetradecanoyl-sn-glycerol 3-phosphate + ctp c CTP C9H12N3O14P3 ⇌ ppi c Diphosphate + cdpdtetdecglc c CDP-1,2-ditetradecanoylglycerol  (cytosol)
   Genes: WP_014607913

113. sng3p c+cdpdtetdecglc c→cmp c+pgpditetdec c
   sng3p c Sn-glycerol-3-phosphate + cdpdtetdecglc c CDP-1,2-ditetradecanoylglycerol → pgpditetdec_c_Phosphatidylglycerophosphate ditetradecanoyl + cmp c CMP C9H12N3O8P  (cytosol)
   Genes: WP_002947777

114. h2o c+pgpditetdec c→h c+pi c+phosglcditetdec c
   pgpditetdec_c_Phosphatidylglycerophosphate ditetradecanoyl + h2o c H2O H2O → pi c Phosphate + h c H+ + phosglcditetdec_c_Phosphatidylglycerol ditetradecanoyl  (cytosol)

115. h c+ab3coa c→nh4 c+ctncoa c
   h c H+ + ab3coa c L-3-aminobutyryl-CoA → ctncoa c Crotonyl-CoA + nh4 c Ammonium  (cytosol)

116. chor c+nh4 c→4adcho c+h2o c, EC 2.6.1.85
   chor c Chorismate + nh4 c Ammonium → 4adcho c 4-amino-4-deoxychorismate + h2o c H2O H2O  (cytosol)
   Genes: WP_014608193

117. atp c+nh4 c+xmp c→amp c+gmp c+2.0h c+ppi c, EC 6.3.5.2
   atp c ATP C10H12N5O13P3 + nh4 c Ammonium + xmp c Xanthosine 5'-phosphate → amp c AMP C10H12N5O7P + 2 h c H+ + gmp c GMP C10H12N5O8P + ppi c Diphosphate  (cytosol)
   Genes: WP_014621519

118. atp c+gmp c⇌adp c+gdp c, EC 2.7.4.8
   gmp c GMP C10H12N5O8P + atp c ATP C10H12N5O13P3 ⇌ adp c ADP C10H12N5O10P2 + gdp c GDP C10H12N5O11P2  (cytosol)
   Genes: WP_014608537

119. actACP c+23.0h c+7.0malACP c+16.0nadph c→7.0ACP c+7.0co2 c+8.0h2o c+16.0nadp c+ocdcaACP c
   actACP c Acetoacetyl-ACP + 23 h c H+ + 16 nadph c Nicotinamide adenine dinucleotide phosphate - reduced + 7 malACP c Malonyl-[acyl-carrier protein] → 7 co2 c CO2 CO2 + 7 ACP c Acyl carrier protein + 16 nadp c Nicotinamide adenine dinucleotide phosphate + ocdcaACP c Octadecanoyl-ACP (n-C18:0ACP) + 8 h2o c H2O H2O  (cytosol)

120. acg5sa c+nadp c+pi c⇌acg5p c+h c+nadph c, EC 1.2.1.38
   pi c Phosphate + nadp c Nicotinamide adenine dinucleotide phosphate + acg5sa c N-Acetyl-L-glutamate 5-semialdehyde ⇌ acg5p c N-Acetyl-L-glutamyl 5-phosphate + h c H+ + nadph c Nicotinamide adenine dinucleotide phosphate - reduced  (cytosol)
   Genes: WP_014621228

121. h c+pyr c→acald c+co2 c, EC 4.1.1.1
   h c H+ + pyr c Pyruvate → acald c Acetaldehyde + co2 c CO2 CO2  (cytosol)

122. acald c+h2o c+nad c→ac c+2.0h c+nadh c, EC 1.2.1.5, 1.2.1.3
   acald c Acetaldehyde + nad c Nicotinamide adenine dinucleotide + h2o c H2O H2O → ac c Acetate + 2 h c H+ + nadh c Nicotinamide adenine dinucleotide - reduced  (cytosol)
   Genes: WP_002951091

123. achms c+ch4s c⇌ac c+h c+met L c, EC 2.5.1.49
   achms c O Acetyl L homoserine C6H11NO4 + ch4s c Methanethiol CH4S ⇌ ac c Acetate + h c H+ + met L c L-Methionine  (cytosol)

124. h2o c+ppac c⇌ac c+3.0h c+pi c
   h2o c H2O H2O + ppac c Phosphonoacetate ⇌ pi c Phosphate + ac c Acetate + 3 h c H+  (cytosol)
   Genes: WP_002950574

125. cys L c+achms c⇌ac c+cyst L c+h c, EC 2.5.1.48
   achms c O Acetyl L homoserine C6H11NO4 + cys L c L-Cysteine ⇌ ac c Acetate + h c H+ + cyst L c L-Cystathionine  (cytosol)
   Genes: WP_011681066 or WP_002946733 or WP_014621566

126. h2o c+ad c⇌ac c+h c+nh4 c, EC 3.5.1.4
   ad c Acetamide + h2o c H2O H2O ⇌ ac c Acetate + h c H+ + nh4 c Ammonium  (cytosol)
   Genes: WP_011680824

127. adn c+h c+h2o c→ins c+nh4 c, EC 3.5.4.4
   h c H+ + adn c Adenosine + h2o c H2O H2O → ins c Inosine + nh4 c Ammonium  (cytosol)
   Genes: WP_014608735 or WP_011225786

128. ins c+pi c⇌hxan c+r1p c, EC 2.4.2.1, 2.4.2.15
   pi c Phosphate + ins c Inosine ⇌ r1p c Alpha-D-Ribose 1-phosphate + hxan c Hypoxanthine  (cytosol)
   Genes: WP_014621642 or WP_011681179

129. hxan c+prpp c→imp c+ppi c, EC 2.4.2.8
   prpp c 5-Phospho-alpha-D-ribose 1-diphosphate + hxan c Hypoxanthine → imp c IMP C10H11N4O8P + ppi c Diphosphate  (cytosol)
   Genes: WP_002948598

130. h2o c+imp c+nad c→h c+nadh c+xmp c, EC 1.1.1.205
   imp c IMP C10H11N4O8P + nad c Nicotinamide adenine dinucleotide + h2o c H2O H2O → h c H+ + nadh c Nicotinamide adenine dinucleotide - reduced + xmp c Xanthosine 5'-phosphate  (cytosol)
   Genes: WP_011227627

131. h c+nadph c+uaccg c→nadp c+uamr c, EC 1.3.1.98
   h c H+ + nadph c Nicotinamide adenine dinucleotide phosphate - reduced + uaccg c UDP-N-acetyl-3-O-(1-carboxyvinyl)-D-glucosamine → uamr c UDP-N-acetylmuramate + nadp c Nicotinamide adenine dinucleotide phosphate  (cytosol)
   Genes: WP_011681479

132. accoa c+ala L c+arg L c+asp L c+atp c+citr L c+coa c+fad c+gln L c+glu L c+gly c+his L c+ile L c+leu L c+lys L c+met L c+nad c+nadh c+nadp c+nadph c+phe L c+pi c+pro L c+ser L c+thr L c+thym c+val L c+glc aD c→SOLPOOL c
   nadh c Nicotinamide adenine dinucleotide - reduced + arg L c L-Arginine + gly c Glycine + glu L c L-Glutamate + ile L c L-Isoleucine + fad c Flavin adenine dinucleotide oxidized + met L c L-Methionine + lys L c L-Lysine + pi c Phosphate + thr L c L-Threonine + glc aD c Alpha D-glucose + citr L c L-Citrulline + his L c L-Histidine + nad c Nicotinamide adenine dinucleotide + thym c Thymine C5H6N2O2 + ala L c L-Alanine + val L c L-Valine + coa c Coenzyme A + accoa c Acetyl-CoA + nadph c Nicotinamide adenine dinucleotide phosphate - reduced + pro L c L-Proline + nadp c Nicotinamide adenine dinucleotide phosphate + leu L c L-Leucine + asp L c L-Aspartate + phe L c L-Phenylalanine + ser L c L-Serine + atp c ATP C10H12N5O13P3 + gln L c L-Glutamine → SOLPOOL_c_Solute Pools  (cytosol)

133. h c+nadph c+pyr5carb c⇌nadp c+pro L c
   h c H+ + nadph c Nicotinamide adenine dinucleotide phosphate - reduced + pyr5carb c Pyrroline-5-carboxylate ⇌ pro L c L-Proline + nadp c Nicotinamide adenine dinucleotide phosphate  (cytosol)

134. mlthf c+nadp c⇌methf c+nadph c, EC 1.5.1.5
   nadp c Nicotinamide adenine dinucleotide phosphate + mlthf c 5,10-Methylenetetrahydrofolate ⇌ nadph c Nicotinamide adenine dinucleotide phosphate - reduced + methf c 5,10-Methenyltetrahydrofolate  (cytosol)
   Genes: WP_014621350